Path2Models BMID000000140393: Methane metabolism
Organism: Francisella tularensis subsp. tularensis (strain SCHU S4 / Schu 4)
22 reactions and 19 genes.
The model assigns no subsystems; reactions are grouped by the KEGG pathway of their KEGG reaction, so a group may be only a fragment of its pathway. Arrows are two-way because the pipeline did not curate directions.

1. D-fructose-1,6-bisphosphate D-glyceraldehyde-3-phosphate-lyase (glycerone-phosphate-forming), EC 4.1.2.13
   D-fructofuranose 1,6-bisphosphate(4-) ⇌ D-glyceraldehyde 3-phosphate + glycerone phosphate  (intracellular)
   Genes: FTT_1365c
   KEGG R01068, R01070

2. D-Fructose-1,6-bisphosphate 1-phosphohydrolase, EC 3.1.3.11
   H2O + D-fructofuranose 1,6-bisphosphate(4-) ⇌ beta-D-fructofuranose 6-phosphate(2-) + phosphate  (intracellular)
   Genes: FTT_1631c
   KEGG R00762, R04780

3. ATP:D-fructose-6-phosphate 1-phosphotransferase, EC 2.7.1.11
   H(+) + D-fructofuranose 1,6-bisphosphate(4-) + ADP ⇌ ATP + beta-D-fructofuranose 6-phosphate(2-)  (intracellular)
   Genes: FTT_1631c
   KEGG R00756, R04779

4. 3-Phosphoserine:2-oxoglutarate aminotransferase, EC 2.6.1.52
   2-oxoglutarate + O-phospho-L-serine ⇌ 3-phospho-hydroxypyruvate + L-glutamate  (intracellular)
   Genes: FTT_0560c
   KEGG R04173

5. 3-Phospho-D-glycerate:NAD+ 2-oxidoreductase, EC 1.1.1.95
   H(+) + NADH(2-) + 3-phospho-hydroxypyruvate ⇌ 3-phospho-D-glycerate + NAD(+)  (intracellular)
   Genes: FTT_1230
   KEGG R01513

6. 2-Phospho-D-glycerate 2,3-phosphomutase, EC 5.4.2.1, 5.4.2.4
   3-phospho-D-glycerate ⇌ 2-phospho-D-glycerate  (intracellular)
   Genes: FTT_1329
   KEGG R01518

7. 2-phospho-D-glycerate hydro-lyase (phosphoenolpyruvate-forming), EC 4.2.1.11
   H2O + phosphoenolpyruvate ⇌ 2-phospho-D-glycerate  (intracellular)
   Genes: FTT_0709
   KEGG R00658

8. (S)-malate:NAD+ oxidoreductase, EC 1.1.1.299, 1.1.1.37, 1.1.1.38
   H(+) + NADH(2-) + oxaloacetate ⇌ NAD(+) + (S)-malate  (intracellular)
   Genes: FTT_0535c
   KEGG R00342

9. Formate:NAD+ oxidoreductase, EC 1.2.1.2
   formate + NAD(+) ⇌ NADH(2-) + CO(2)  (intracellular)
   Genes: FTT_1698c
   KEGG R00519

10. pyruvate:ferredoxin 2-oxidoreductase (CoA-acetylating), EC 1.2.7.-, 1.2.7.1
   H(+) + CO(2) + reduced ferredoxin + acetyl-CoA(4-) ⇌ CoA + oxidized ferredoxin + pyruvate  (intracellular)
   Genes: FTT_1483c or FTT_1484c or FTT_1485c
   KEGG R01196

11. ATP:pyruvate,water phosphotransferase, EC 2.7.9.2
   H2O + pyruvate + ATP ⇌ 2 H(+) + AMP + phosphoenolpyruvate + phosphate  (intracellular)
   Genes: FTT_1366c
   KEGG R00199

12. phosphate:oxaloacetate carboxy-lyase (adding phosphate;phosphoenolpyruvate-forming), EC 4.1.1.31
   H(+) + oxaloacetate + phosphate ⇌ CO(2) + H2O + phosphoenolpyruvate  (intracellular)
   Genes: FTT_0449
   KEGG R00345

13. formate:NADP+ oxidoreductase, EC 1.2.1.2, 1.2.1.43
   formate + NADP(+) ⇌ CO(2) + NADPH  (intracellular)
   Genes: FTT_1698c
   KEGG R00134

14. methanol:NAD+ oxidoreductase, EC 1.1.1.244
   H(+) + NADH(2-) + formaldehyde ⇌ methanol + NAD(+)  (intracellular)
   Genes: FTT_0721c
   KEGG R00605

15. Methanol:oxygen oxidereductase, EC 1.1.3.13
   hydrogen peroxide + formaldehyde ⇌ methanol + dioxygen  (intracellular)
   Genes: FTT_0721c
   KEGG R00608

16. methanol:ferricytochrome-c oxidoreductase, EC 1.1.2.7
   2 H(+) + 2 ferrocytochrome c + formaldehyde ⇌ methanol + 2 ferricytochrome c  (intracellular)
   Genes: FTT_0721c
   KEGG R01146

17. O-phospho-L-serine phosphohydrolase, EC 3.1.3.2, 3.1.3.26, 3.1.3.3, 3.1.3.8
   H2O + O-phospho-L-serine ⇌ L-serine + phosphate  (intracellular)
   Genes: FTT_0568
   KEGG R00582

18. 5,10-Methylenetetrahydrofolate:glycine hydroxymethyltransferase, EC 2.1.2.1
   (6R)-5,10-methylenetetrahydrofolate + H2O + glycine ⇌ L-serine + (6S)-5,6,7,8-tetrahydrofolate  (intracellular)
   Genes: FTT_1241 or FTT_0407
   KEGG R00945

19. 5,10-methylenetetrahydromethanopterin:glycine hydroxymethyltransferase, EC 2.1.2.-, 2.1.2.1
   H2O + glycine + 5,10-methylenetetrahydromethanopterin(3-) ⇌ L-serine + 5,6,7,8-tetrahydromethanopterin(3-)  (intracellular)
   Genes: FTT_1241
   KEGG R09099

20. L-Serine:glyoxylate aminotransferase, EC 2.6.1.45
   L-serine + glyoxylate ⇌ glycine + 3-hydroxypyruvate  (intracellular)
   Genes: FTT_1241
   KEGG R00588

21. acetyl-CoA:phosphate acetyltransferase, EC 2.3.1.8
   CoA + acetyl phosphate(2-) ⇌ acetyl-CoA(4-) + phosphate  (intracellular)
   Genes: FTT_1754
   KEGG R00230

22. ATP:acetate phosphotransferase, EC 2.7.2.1, 2.7.2.15
   acetyl phosphate(2-) + ADP ⇌ acetate + ATP  (intracellular)
   Genes: FTT_1753
   KEGG R00315

Genes: FTT_1365c, FTT_0709, FTT_1329, FTT_1631c, FTT_0535c, FTT_1230, FTT_0560c, FTT_0568, FTT_1241, FTT_0407, FTT_1754, FTT_1753, FTT_1698c, FTT_0721c, FTT_1483c, FTT_1484c, FTT_1485c, FTT_0449, FTT_1366c